AGORA 1.03 Bacteroides ovatus ATCC 8483: Galactose metabolism
Organism: Bacteroides ovatus ATCC 8483
6 reactions and 45 genes.

1. b-galactosidase, EC 3.2.1.108, 3.2.1.23
   H2O + Lactose => D-Galactose + D-glucose  (cytosol)
   Genes: (411476.11.peg.1182 and 411476.11.peg.2265) or (411476.11.peg.1541 and 411476.11.peg.1827) or (411476.11.peg.1731 and 411476.11.peg.1732 and 411476.11.peg.472) or (411476.11.peg.1748 and 411476.11.peg.1971 and 411476.11.peg.2225) or (411476.11.peg.1820 and 411476.11.peg.1821) or (411476.11.peg.2172 and 411476.11.peg.2599) or (411476.11.peg.2189 and 411476.11.peg.2331) or 411476.11.peg.2212 or 411476.11.peg.2279 or 411476.11.peg.2285 or 411476.11.peg.232 or (411476.11.peg.2348 and 411476.11.peg.2949 and 411476.11.peg.3716 and 411476.11.peg.3717) or 411476.11.peg.2810 or 411476.11.peg.2940 or 411476.11.peg.2967 or 411476.11.peg.3066 or 411476.11.peg.400 or (411476.11.peg.419 and 411476.11.peg.420) or (411476.11.peg.4205 and 411476.11.peg.4206 and 411476.11.peg.4207) or 411476.11.peg.422 or (411476.11.peg.4241 and 411476.11.peg.811) or 411476.11.peg.4317 or 411476.11.peg.4408 or 411476.11.peg.4673

2. Galactokinase
   ATP + D-Galactose => ADP + (2R,3R,4S,5R,6R)-3,4,5-trihydroxy-6-(hydroxymethyl)oxan-2-yl phosphate + H+  (cytosol)
   Genes: 411476.11.peg.1583

3. UDPglucose-Hexose-1-Phosphate Uridylyltransferase, EC 2.7.7.12
   (2R,3R,4S,5R,6R)-3,4,5-trihydroxy-6-(hydroxymethyl)oxan-2-yl phosphate + UDPglucose <=> D-Glucose 1-phosphate + UDP-D-galactose(2-)  (cytosol)

4. UTP-glucose-1-phosphate uridylyltransferase (irreversible), EC 2.7.7.64, 2.7.7.9
   D-Glucose 1-phosphate + H+ + UTP => Diphosphate + UDPglucose  (cytosol)

5. UDPglucose 4-Epimerase, EC 5.1.3.2
   UDPglucose <=> UDP-D-galactose(2-)  (cytosol)
   Genes: 411476.11.peg.210 or 411476.11.peg.24 or 411476.11.peg.3172 or 411476.11.peg.4710

6. Tagatose-bisphosphate aldolase, EC 4.1.2.40
   D-Tagatose 1,6-biphosphate <=> Dihydroxyacetone phosphate + Glyceraldehyde 3-phosphate  (cytosol)

Genes: 411476.11.peg.1583, 411476.11.peg.1182, 411476.11.peg.2265, 411476.11.peg.1541, 411476.11.peg.1827, 411476.11.peg.1731, 411476.11.peg.1732, 411476.11.peg.472, 411476.11.peg.1748, 411476.11.peg.1971, 411476.11.peg.2225, 411476.11.peg.1820, 411476.11.peg.1821, 411476.11.peg.2172, 411476.11.peg.2599, 411476.11.peg.2189, 411476.11.peg.2331, 411476.11.peg.2212, 411476.11.peg.2279, 411476.11.peg.2285, 411476.11.peg.232, 411476.11.peg.2348, 411476.11.peg.2949, 411476.11.peg.3716, 411476.11.peg.3717, 411476.11.peg.2810, 411476.11.peg.2940, 411476.11.peg.2967, 411476.11.peg.3066, 411476.11.peg.400, 411476.11.peg.419, 411476.11.peg.420, 411476.11.peg.4205, 411476.11.peg.4206, 411476.11.peg.4207, 411476.11.peg.422, 411476.11.peg.4241, 411476.11.peg.811, 411476.11.peg.4317, 411476.11.peg.4408, 411476.11.peg.4673, 411476.11.peg.210, 411476.11.peg.24, 411476.11.peg.3172, 411476.11.peg.4710